One subsystem of Path2Models BMID000000140781, a genome-scale metabolic model of Desulfobacterium autotrophicum (strain ATCC 43914 / DSM 3382 / HRM2): 88 reactions and 122 genes.
The model assigns no subsystems; reactions are grouped by the KEGG pathway of their KEGG reaction, so a group may be only a fragment of its pathway. Arrows are two-way because the pipeline did not curate directions.

1. ATP:pyruvate 2-O-phosphotransferase, EC 2.7.1.40
   pyruvate + ATP <=> H(+) + ADP + phosphoenolpyruvate  (intracellular)
   Genes: HRM2_24930 or HRM2_18000 or HRM2_07180 or HRM2_16260 or HRM2_22950 or HRM2_38170 or HRM2_42990 or HRM2_46050 or MetaCyc_GHLR_2492_MONOMER

2. GTP:pyruvate 2-O-phosphotransferase, EC 2.7.1.40
   H(+) + pyruvate + GTP <=> H(+) + GDP(2-) + phosphoenolpyruvate  (intracellular)
   Genes: HRM2_24930 or HRM2_18000

3. 2'-Deoxyguanosine 5'-diphosphate:oxidized-thioredoxin 2'-oxidoreductase, EC 1.17.4.1
   thioredoxin + GDP(2-) <=> thioredoxin disulfide + H2O + dGDP  (intracellular)
   Genes: HRM2_46680

4. ATP:dGMP phosphotransferase, EC 2.7.4.12, 2.7.4.8
   dGDP + ADP <=> ATP + dGMP(2-)  (intracellular)
   Genes: HRM2_18460

5. 2'-Deoxyguanosine 5'-monophosphate phosphohydrolase, EC 3.1.3.2, 3.1.3.31, 3.1.3.5, 3.1.3.6, 3.6.1.11
   H2O + dGMP(2-) <=> 2'-deoxyguanosine + phosphate  (intracellular)
   Genes: HRM2_09650

6. dGTP triphosphohydrolase, EC 3.1.5.1
   H2O + dGTP(3-) <=> H(+) + triphosphate(4-) + 2'-deoxyguanosine  (intracellular)
   Genes: HRM2_04560 or HRM2_24000 or MetaCyc_GHLR_756_MONOMER or MetaCyc_GHLR_2399_MONOMER

7. ATP:deoxyguanosine 5'-phosphotransferase, EC 2.7.1.113, 2.7.1.74
   H(+) + dGMP(2-) + ADP <=> ATP + 2'-deoxyguanosine  (intracellular)
   Genes: HRM2_09650

8. Deoxyguanosine:orthophosphate ribosyltransferase, EC 2.4.2.1, 2.4.2.4
   guanine + 2-deoxy-alpha-D-ribose 1-phosphate(2-) <=> 2'-deoxyguanosine + phosphate  (intracellular)

9. 2'-Deoxyguanosine 5'-triphosphate diphosphohydrolase, EC 3.5.4.25, 3.6.1.-, 3.6.1.19, 3.6.1.23, 3.6.1.55, 3.6.1.56
   H2O + dGTP(3-) <=> H(+) + diphosphate(3-) + dGMP(2-)  (intracellular)
   Genes: HRM2_37490

10. 5-phosphoribosylamine:diphosphate phospho-alpha-D-ribosyltransferase (glutamate-amidating), EC 2.4.2.14
   H2O + L-glutamine zwitterion + 5-phosphoribosyl diphosphate <=> diphosphate(3-) + 5-phosphonato-D-ribosylaminium(1-) + L-glutamate  (intracellular)
   Genes: HRM2_47750 or MetaCyc_GHLR_4772_MONOMER

11. Xanthosine-5'-phosphate:L-glutamine amido-ligase (AMP-forming), EC 6.3.4.1, 6.3.5.2
   H2O + 5'-xanthylate(2-) + ATP + L-glutamine zwitterion <=> 2 H(+) + diphosphate(3-) + GMP(3-) + AMP + L-glutamate  (intracellular)
   Genes: HRM2_18870 or MetaCyc_GHLR_1886_MONOMER or MetaCyc_GHLR_3456_MONOMER

12. 5'-Phosphoribosylformylglycinamide:L-glutamine amido-ligase (ADP-forming), EC 6.3.5.3
   H2O + ATP + L-glutamine zwitterion + N(2)-formyl-N(1)-(5-phospho-D-ribosyl)glycinamide(2-) <=> H(+) + 2-(Formamido)-N1-(5-prime-phosphoribosyl)acetamidine + ADP + L-glutamate + phosphate  (intracellular)
   Genes: HRM2_17180 or HRM2_17190 or MetaCyc_GHLR_1718_MONOMER or MetaCyc_GHLR_1719_MONOMER

13. 2-(Formamido)-N1-(5-phosphoribosyl)acetamidine cyclo-ligase (ADP-forming), EC 6.3.3.1
   H(+) + ATP + 2-(Formamido)-N1-(5-prime-phosphoribosyl)acetamidine <=> H(+) + 5-amino-1-(5-phosphonato-D-ribosyl)imidazol-3-ium + ADP + phosphate  (intracellular)
   Genes: HRM2_13570 or MetaCyc_GHLR_1357_MONOMER

14. 1-(5-phospho-D-ribosyl)-5-amino-4-imidazolecarboxylate carboxy-lyase, EC 4.1.1.21
   2 H(+) + 5-amino-1-(5-phosphonato-D-ribosyl)imidazole-4-carboxylate <=> CO(2) + 5-amino-1-(5-phosphonato-D-ribosyl)imidazol-3-ium  (intracellular)
   Genes: MetaCyc_GHLR_1481_MONOMER

15. 5-amino-1-(5-phospho-D-ribosyl)imidazole:carbon-dioxide ligase (ADP-forming), EC 6.3.4.18
   2 H(+) + 5-carboxylatoamino-1-(5-O-phosphonato-D-ribosyl)imidazole(3-) + ADP + phosphate <=> ATP + 5-amino-1-(5-phosphonato-D-ribosyl)imidazol-3-ium + bicarbonate  (intracellular)

16. ATP:carbamate phosphotransferase, EC 2.7.2.2
   2 H(+) + carbamoyl phosphate(2-) + ADP <=> CO(2) + NH4(+) + ATP  (intracellular)

17. Adenine aminohydrolase, EC 3.5.4.2
   H(+) + adenine + H2O <=> NH4(+) + hypoxanthine  (intracellular)
   Genes: HRM2_24620 or MetaCyc_GHLR_2461_MONOMER

18. IMP:diphosphate phospho-D-ribosyltransferase, EC 2.4.2.8
   hypoxanthine + 5-phosphoribosyl diphosphate <=> diphosphate(3-) + IMP(2-)  (intracellular)
   Genes: HRM2_32180 or MetaCyc_GHLR_3216_MONOMER

19. IMP:L-aspartate ligase (GDP-forming), EC 6.3.4.4
   H(+) + IMP(2-) + L-aspartate(1-) + GTP <=> 2 H(+) + GDP(2-) + N(6)-(1,2-dicarboxylatoethyl)-AMP(4-) + phosphate  (intracellular)
   Genes: HRM2_17430 or MetaCyc_GHLR_1742_MONOMER

20. N6-(1,2-dicarboxyethyl)AMP AMP-lyase (fumarate-forming), EC 4.3.2.2
   AMP + fumarate(2-) <=> N(6)-(1,2-dicarboxylatoethyl)-AMP(4-)  (intracellular)
   Genes: HRM2_27090 or MetaCyc_GHLR_2708_MONOMER

21. ATP:GMP phosphotransferase, EC 2.7.4.8
   H(+) + GMP(3-) + ATP <=> GDP(2-) + ADP  (intracellular)
   Genes: HRM2_18460 or MetaCyc_GHLR_1845_MONOMER

22. polyribonucleotide:phosphate guanylyltransferase, EC 2.7.7.8
   A 3'-phosphopolynucleotide + phosphate <=> GDP(2-) + A 3'-phosphopolynucleotide  (intracellular)
   Genes: HRM2_04700

23. polyribonucleotide:phosphate adenylyltransferase, EC 2.7.7.8
   A 3'-phosphopolynucleotide + phosphate <=> A 3'-phosphopolynucleotide + ADP  (intracellular)
   Genes: HRM2_04700

24. ATP:polynucleotide adenylyltransferase, EC 2.7.7.19, 2.7.7.48, 2.7.7.6
   ATP + A 3'-phosphopolynucleotide <=> diphosphate(3-) + A 3'-phosphopolynucleotide  (intracellular)
   Genes: HRM2_30360 or HRM2_36000 or HRM2_36310 or HRM2_36320

25. GTP:RNA guanylyltransferase (DNA-directed), EC 2.7.7.48, 2.7.7.6
   A 3'-phosphopolynucleotide + GTP <=> diphosphate(3-) + A 3'-phosphopolynucleotide  (intracellular)
   Genes: HRM2_30360 or HRM2_36000 or HRM2_36310 or HRM2_36320

26. ATP diphosphate-lyase (cyclizing; 3',5'-cyclic-AMP-forming), EC 4.6.1.1
   ATP <=> diphosphate(3-) + 3',5'-cyclic AMP(1-)  (intracellular)
   Genes: HRM2_11900 or HRM2_23390 or MetaCyc_GHLR_2445_MONOMER or MetaCyc_GHLR_2456_MONOMER or MetaCyc_GHLR_1190_MONOMER or MetaCyc_GHLR_1934_MONOMER or MetaCyc_GHLR_2338_MONOMER or MetaCyc_GHLR_3759_MONOMER

27. Deoxyadenosine 5'-triphosphate:DNA deoxynucleotidyltransferase (DNA-directed), EC 2.7.7.7
   diphosphate(3-) + DNA <=> dATP + DNA  (intracellular)
   Genes: HRM2_00010 or HRM2_12370 or HRM2_16470 or HRM2_24810 or HRM2_24920 or HRM2_26790 or HRM2_p00730

28. 2'-Deoxyadenosine 5'-triphosphate:oxydized-thioredoxin 2'-oxidoreductase, EC 1.17.4.2
   thioredoxin + ATP <=> thioredoxin disulfide + H2O + dATP  (intracellular)
   Genes: HRM2_04850

29. ATP:dADP phosphotransferase, EC 2.7.4.6
   ATP + dADP <=> dATP + ADP  (intracellular)
   Genes: HRM2_18000 or HRM2_24930 or MetaCyc_GHLR_1799_MONOMER

30. dATP:pyruvate 2-O-phosphotransferase, EC 2.7.1.40
   pyruvate + dATP <=> H(+) + dADP + phosphoenolpyruvate  (intracellular)
   Genes: HRM2_24930 or HRM2_18000

31. 2'-Deoxyadenosine 5'-diphosphate:oxidized-thioredoxin 2'-oxidoreductase, EC 1.17.4.1
   thioredoxin + ADP <=> thioredoxin disulfide + H2O + dADP  (intracellular)
   Genes: HRM2_46680 or MetaCyc_GHLR_4665_MONOMER

32. ATP:dAMP phosphotransferase, EC 2.7.4.11, 2.7.4.3
   dADP + ADP <=> ATP + dAMP  (intracellular)
   Genes: HRM2_17050

33. 2'-Deoxyadenosine 5'-monophosphate phosphohydrolase, EC 3.1.3.5
   H2O + dAMP <=> 2'-deoxyadenosine + phosphate  (intracellular)
   Genes: HRM2_09650

34. ATP:deoxyadenosine 5'-phosphotransferase, EC 2.7.1.74, 2.7.1.76
   H(+) + dAMP + ADP <=> ATP + 2'-deoxyadenosine  (intracellular)
   Genes: HRM2_09650

35. Deoxyadenosine:orthophosphate ribosyltransferase, EC 2.4.2.1, 2.4.2.4
   adenine + 2-deoxy-alpha-D-ribose 1-phosphate(2-) <=> 2'-deoxyadenosine + phosphate  (intracellular)

36. Deoxyadenosine aminohydrolase, EC 3.5.4.17, 3.5.4.4
   H(+) + H2O + 2'-deoxyadenosine <=> NH4(+) + 2'-deoxyinosine  (intracellular)

37. Deoxyinosine:orthophosphate ribosyltransferase, EC 2.4.2.1, 2.4.2.4
   hypoxanthine + 2-deoxy-alpha-D-ribose 1-phosphate(2-) <=> phosphate + 2'-deoxyinosine  (intracellular)

38. Xanthosine-5'-phosphate:ammonia ligase (AMP-forming), EC 6.3.4.1, 6.3.5.2
   2 H(+) + diphosphate(3-) + GMP(3-) + AMP <=> NH4(+) + 5'-xanthylate(2-) + ATP  (intracellular)
   Genes: HRM2_18870 or MetaCyc_GHLR_1886_MONOMER

39. Guanine aminohydrolase, EC 3.5.4.3
   H(+) + H2O + guanine <=> NH4(+) + 9H-xanthine  (intracellular)
   Genes: HRM2_28460 or MetaCyc_GHLR_2845_MONOMER

40. Adenosine aminohydrolase, EC 3.5.4.4
   H(+) + H2O + adenosine <=> NH4(+) + inosine  (intracellular)

41. Inosine 5'-monophosphate phosphohydrolase, EC 3.1.3.1, 3.1.3.31, 3.1.3.5
   inosine + phosphate <=> IMP(2-) + H2O  (intracellular)
   Genes: HRM2_09650

42. IMP:NAD+ oxidoreductase, EC 1.1.1.205
   H(+) + NADH(2-) + 5'-xanthylate(2-) <=> IMP(2-) + H2O + NAD(+)  (intracellular)
   Genes: HRM2_24800 or MetaCyc_GHLR_2479_MONOMER

43. Inosine 5'-triphosphate pyrophosphohydrolase, EC 3.6.1.-, 3.6.1.19, 3.6.1.8
   H2O + ITP(3-) <=> H(+) + diphosphate(3-) + IMP(2-)  (intracellular)
   Genes: HRM2_37490

44. IMP 1,2-hydrolase (decyclizing), EC 2.1.2.3, 3.5.4.10
   IMP(2-) + H2O <=> 5-formamido-1-(5-phospho-D-ribosyl)imidazole-4-carboxamide(2-)  (intracellular)
   Genes: HRM2_33050 or MetaCyc_GHLR_3303_MONOMER

45. 10-Formyltetrahydrofolate:5'-phosphoribosyl-5-amino-4-imidazolecarboxamide formyltransferase, EC 2.1.2.3
   10-formyltetrahydrofolate(2-) + 5-amino-1-(5-phospho-D-ribosyl)imidazole-4-carboxamide(2-) <=> 5-formamido-1-(5-phospho-D-ribosyl)imidazole-4-carboxamide(2-) + (6S)-5,6,7,8-tetrahydrofolate  (intracellular)
   Genes: HRM2_33050 or HRM2_12340 or HRM2_16700 or MetaCyc_GHLR_3303_MONOMER or MetaCyc_GHLR_3304_MONOMER

46. 5-formaminoimidazole-4-carboxamide-1-beta-D-ribofuranosyl 5'-monophosphate synthetase, EC 6.3.4.-
   ATP + 5-amino-1-(5-phospho-D-ribosyl)imidazole-4-carboxamide(2-) + formate <=> 5-formamido-1-(5-phospho-D-ribosyl)imidazole-4-carboxamide(2-) + ADP + phosphate  (intracellular)
   Genes: HRM2_33050

47. 10-Formyltetrahydrofolate:5'-phosphoribosylglycinamide formyltransferase, EC 2.1.2.2
   H(+) + N(2)-formyl-N(1)-(5-phospho-D-ribosyl)glycinamide(2-) + (6S)-5,6,7,8-tetrahydrofolate <=> 10-formyltetrahydrofolate(2-) + N(1)-(5-phospho-D-ribosyl)glycinamide(1-)  (intracellular)
   Genes: HRM2_12340 or HRM2_16700 or HRM2_33050 or MetaCyc_GHLR_1234_MONOMER

48. 5-Phospho-D-ribosylamine:glycine ligase (ADP-forming), EC 6.3.4.13
   H(+) + N(1)-(5-phospho-D-ribosyl)glycinamide(1-) + ADP + phosphate <=> glycine + ATP + 5-phosphonato-D-ribosylaminium(1-)  (intracellular)
   Genes: HRM2_09300 or MetaCyc_GHLR_930_MONOMER

49. 5'-Inosinate phosphoribohydrolase, EC 3.2.2.12
   hypoxanthine + D-ribose 5-phosphate <=> IMP(2-) + H2O  (intracellular)
   Genes: HRM2_32180

50. AMP:diphosphate phospho-D-ribosyltransferase, EC 2.4.2.7, 2.4.2.8
   adenine + 5-phosphoribosyl diphosphate <=> diphosphate(3-) + AMP  (intracellular)
   Genes: HRM2_05200 or HRM2_38820 or MetaCyc_GHLR_520_MONOMER or MetaCyc_GHLR_3880_MONOMER

51. XMP:pyrophosphate phosphoribosyltransferase, EC 2.4.2.22, 2.4.2.8
   9H-xanthine + 5-phosphoribosyl diphosphate <=> diphosphate(3-) + 5'-xanthylate(2-)  (intracellular)
   Genes: HRM2_32180 or HRM2_02560 or MetaCyc_GHLR_256_MONOMER

52. GMP:diphosphate 5-phospho-alpha-D-ribosyltransferase, EC 2.4.2.22, 2.4.2.7, 2.4.2.8
   guanine + 5-phosphoribosyl diphosphate <=> diphosphate(3-) + GMP(3-)  (intracellular)
   Genes: HRM2_32180 or HRM2_02560 or HRM2_05200 or HRM2_38820 or MetaCyc_GHLR_3216_MONOMER

53. Guanosine 5'-monophosphate phosphohydrolase, EC 3.1.3.1, 3.1.3.2, 3.1.3.25, 3.1.3.31, 3.1.3.5, 3.1.3.6, 3.6.1.11
   guanosine + phosphate <=> GMP(3-) + H2O  (intracellular)
   Genes: HRM2_09650 or MetaCyc_GHLR_957_MONOMER

54. GTP diphosphohydrolase (diphosphate-forming), EC 3.5.4.25, 3.6.1.19, 3.6.1.55, 3.6.1.8, 3.6.1.9
   H2O + GTP <=> H(+) + diphosphate(3-) + GMP(3-)  (intracellular)
   Genes: HRM2_37490

55. Deoxyguanosine 5'-triphosphate:DNA deoxynucleotidyltransferase (DNA-directed), EC 2.7.7.7
   diphosphate(3-) + DNA <=> dGTP(3-) + DNA  (intracellular)
   Genes: HRM2_00010 or HRM2_12370 or HRM2_16470 or HRM2_24810 or HRM2_24920 or HRM2_26790 or HRM2_p00730

56. ATP:dGDP phosphotransferase, EC 2.7.4.6
   H(+) + ATP + dGDP <=> dGTP(3-) + ADP  (intracellular)
   Genes: HRM2_18000 or HRM2_24930 or MetaCyc_GHLR_1799_MONOMER

57. 2'-Deoxyguanosine 5'-triphosphate:oxydized-thioredoxin 2'-oxidoreductase, EC 1.17.4.2
   thioredoxin + GTP <=> thioredoxin disulfide + H2O + dGTP(3-)  (intracellular)
   Genes: HRM2_04850

58. dGTP:pyruvate 2-O-phosphotransferase, EC 2.7.1.40
   pyruvate + dGTP(3-) <=> H(+) + dGDP + phosphoenolpyruvate  (intracellular)
   Genes: HRM2_24930 or HRM2_18000

59. ATP:sulfate adenylyltransferase, EC 2.7.7.4
   H(+) + ATP + sulfate <=> diphosphate(3-) + adenosine 5'-phosphosulfate  (intracellular)
   Genes: HRM2_25160 or HRM2_31180 or MetaCyc_GHLR_3116_MONOMER or MetaCyc_GHLR_3295_MONOMER

60. ATP:adenylylsulfate 3'-phosphotransferase, EC 2.7.1.25
   H(+) + 3'-phosphoadenosine-5'-phosphosulfate + ADP <=> adenosine 5'-phosphosulfate + ATP  (intracellular)
   Genes: MetaCyc_GHLR_2515_MONOMER or MetaCyc_GHLR_2519_MONOMER

61. XTP pyrophosphohydrolase, EC 3.6.1.-, 3.6.1.19
   H(+) + diphosphate(3-) + 5'-xanthylate(2-) <=> XTP(3-) + H2O  (intracellular)
   Genes: HRM2_37490

62. 2'-Deoxyinosine-5'-triphosphate pyrophosphohydrolase, EC 3.6.1.-, 3.6.1.19
   dITP + H2O <=> H(+) + diphosphate(3-) + dIMP  (intracellular)
   Genes: HRM2_37490

63. GTP diphosphate-lyase (cyclizing; 3',5'-cyclic-GMP-forming), EC 4.6.1.1, 4.6.1.2
   diphosphate(3-) + 3',5'-cyclic GMP(1-) <=> GTP  (intracellular)
   Genes: HRM2_11900 or HRM2_23390

64. 1-(5'-Phosphoribosyl)-5-amino-4-imidazolecarboxamide:pyrophosphate phosphoribosyltransferase, EC 2.4.2.7
   5-phosphoribosyl diphosphate + 5-amino-4-imidazolecarboxyamide <=> diphosphate(3-) + 5-amino-1-(5-phospho-D-ribosyl)imidazole-4-carboxamide(2-)  (intracellular)
   Genes: HRM2_05200 or HRM2_38820

65. 1-(5'-Phosphoribosyl)-5-amino-4-(N-succinocarboxamide)-imidazole AMP-lyase, EC 4.3.2.2
   (2S)-2-[5-amino-1-(5-O-phosphonato-beta-D-ribosyl)imidazole-4-carboxamido]succinate <=> 5-amino-1-(5-phospho-D-ribosyl)imidazole-4-carboxamide(2-) + fumarate(2-)  (intracellular)
   Genes: HRM2_27090 or MetaCyc_GHLR_2708_MONOMER

66. guanosine-3',5'-bis(diphosphate) 3'-diphosphohydrolase, EC 3.1.7.2
   H(+) + guanosine 3',5'-bis(diphosphate) + H2O <=> diphosphate(3-) + GDP(2-)  (intracellular)
   Genes: MetaCyc_GHLR_1229_MONOMER

67. ATP:GDP phosphotransferase, EC 2.7.4.6, 2.7.4.8
   H(+) + GTP + ADP <=> ATP + GDP(2-)  (intracellular)
   Genes: HRM2_18000 or HRM2_24930 or MetaCyc_GHLR_1799_MONOMER

68. GTP phosphohydrolase, EC 3.6.1.15, 3.6.1.3, 3.6.1.5, 3.6.5.-, 3.6.5.1, 3.6.5.2, 3.6.5.3, 3.6.5.4, 3.6.5.5, 3.6.5.6, 3.6.5.n1
   H(+) + H2O + GTP <=> H(+) + GDP(2-) + phosphate  (intracellular)
   Genes: MetaCyc_GHLR_151_MONOMER or MetaCyc_GHLR_2464_MONOMER or MetaCyc_GHLR_3747_MONOMER or MetaCyc_GHLR_2184_MONOMER or MetaCyc_GHLR_2486_MONOMER or MetaCyc_GHLR_2569_MONOMER or MetaCyc_GHLR_3183_MONOMER or MetaCyc_GHLR_3626_MONOMER or MetaCyc_GHLR_3639_MONOMER

69. Xanthosine 5'-phosphate phosphohydrolase, EC 3.1.3.5
   H2O + 5'-xanthylate(2-) <=> xanthosine + phosphate  (intracellular)
   Genes: HRM2_09650

70. Xanthosine:orthophosphate ribosyltransferase, EC 2.4.2.-, 2.4.2.1
   9H-xanthine + alpha-D-ribose 1-phosphate(2-) <=> xanthosine + phosphate  (intracellular)
   Genes: MetaCyc_GHLR_2810_MONOMER

71. hypoxanthine:NAD+ oxidoreductase, EC 1.1.1.204, 1.17.1.4
   H2O + hypoxanthine + NAD(+) <=> H(+) + NADH(2-) + 9H-xanthine  (intracellular)
   Genes: MetaCyc_GHLR_3799_MONOMER

72. inosine:phosphate alpha-D-ribosyltransferase, EC 2.4.2.1, 2.4.2.15, 2.4.2.44
   hypoxanthine + alpha-D-ribose 1-phosphate(2-) <=> inosine + phosphate  (intracellular)

73. ATP:D-ribose-5-phosphate diphosphotransferase, EC 2.7.6.1
   H(+) + AMP + 5-phosphoribosyl diphosphate <=> ATP + D-ribose 5-phosphate  (intracellular)
   Genes: HRM2_00970 or HRM2_16810 or MetaCyc_GHLR_97_MONOMER or MetaCyc_GHLR_1681_MONOMER

74. D-Ribose 1,5-phosphomutase, EC 5.4.2.2, 5.4.2.7
   alpha-D-ribose 1-phosphate(2-) <=> D-ribose 5-phosphate  (intracellular)
   Genes: HRM2_08690 or HRM2_40580

75. ADP-ribose ribophosphohydrolase, EC 3.6.1.-, 3.6.1.13, 3.6.1.21, 3.6.1.53
   H2O + ADP-D-ribose <=> 2 H(+) + AMP + D-ribose 5-phosphate  (intracellular)
   Genes: HRM2_17780 or MetaCyc_GHLR_1777_MONOMER

76. 1-(5-Phosphoribosyl)-5-amino-4-carboxyimidazole:L-aspartate ligase (ADP-forming), EC 6.3.2.6
   H(+) + (2S)-2-[5-amino-1-(5-O-phosphonato-beta-D-ribosyl)imidazole-4-carboxamido]succinate + ADP + phosphate <=> ATP + L-aspartate(1-) + 5-amino-1-(5-phosphonato-D-ribosyl)imidazole-4-carboxylate  (intracellular)
   Genes: HRM2_25770 or MetaCyc_GHLR_2576_MONOMER

77. 5-carboxyamino-1-(5-phospho-D-ribosyl)imidazole carboxymutase, EC 5.4.99.18
   5-amino-1-(5-phosphonato-D-ribosyl)imidazole-4-carboxylate <=> 5-carboxylatoamino-1-(5-O-phosphonato-D-ribosyl)imidazole(3-)  (intracellular)
   Genes: MetaCyc_GHLR_930_MONOMER

78. ATP:ADP phosphatransferase, EC 2.4.2.12, 2.7.4.6, 3.6.4.10
   ATP + ADP <=> ATP + ADP  (intracellular)
   Genes: HRM2_18000 or HRM2_24930

79. ATP:AMP phosphotransferase, EC 2.7.4.3
   AMP + ATP <=> 2 ADP  (intracellular)
   Genes: HRM2_17050 or MetaCyc_GHLR_1705_MONOMER

80. ATP:IDP phosphotransferase, EC 2.7.4.6
   H(+) + ATP + IDP <=> ITP(3-) + ADP  (intracellular)
   Genes: HRM2_18000

81. ATP:dIDP phosphotransferase, EC 2.7.4.6
   dIDP + ATP <=> dITP + ADP  (intracellular)
   Genes: HRM2_18000

82. ATP:adenosine 5'-phosphotransferase, EC 2.7.1.20, 2.7.1.74
   H(+) + AMP + ADP <=> adenosine + ATP  (intracellular)
   Genes: HRM2_09650

83. Adenosine 5'-monophosphate phosphohydrolase, EC 3.1.3.1, 3.1.3.2, 3.1.3.31, 3.1.3.5, 3.1.3.6, 3.6.1.11, 3.6.1.5, 3.6.1.9
   adenosine + phosphate <=> AMP + H2O  (intracellular)
   Genes: HRM2_09650

84. Adenosine:phosphate alpha-D-ribosyltransferase, EC 2.4.2.1, 2.4.2.28
   adenosine + phosphate <=> adenine + alpha-D-ribose 1-phosphate(2-)  (intracellular)

85. guanosine:phosphate alpha-D-ribosyltransferase, EC 2.4.2.1, 2.4.2.15
   guanine + alpha-D-ribose 1-phosphate(2-) <=> guanosine + phosphate  (intracellular)
   Genes: MetaCyc_GHLR_2810_MONOMER

86. ATP phosphohydrolase, EC 3.6.3.6
   H2O + ATP <=> H(+) + ADP + phosphate  (intracellular)
   Genes: MetaCyc_GHLR_5017_MONOMER or MetaCyc_GHLR_1855_MONOMER or MetaCyc_GHLR_2838_MONOMER or MetaCyc_GHLR_3033_MONOMER or MetaCyc_GHLR_3217_MONOMER or MetaCyc_GHLR_3399_MONOMER or MetaCyc_GHLR_3430_MONOMER or MetaCyc_GHLR_3660_MONOMER or MetaCyc_GHLR_3747_MONOMER or MetaCyc_GHLR_4117_MONOMER or MetaCyc_GHLR_384_MONOMER or MetaCyc_GHLR_1859_MONOMER

87. guanosine 3'-diphosphate 5'-triphosphate 5'-phosphohydrolase, EC 3.6.1.11, 3.6.1.40
   2 H(+) + guanosine 3',5'-bis(diphosphate) + phosphate <=> H(+) + guanosine 3'-diphosphate 5'-triphosphate + H2O  (intracellular)

88. ATP:GTP 3'-diphosphotransferase, EC 2.7.6.5
   H(+) + AMP + guanosine 3'-diphosphate 5'-triphosphate <=> ATP + GTP  (intracellular)
   Genes: HRM2_12290 or MetaCyc_GHLR_1229_MONOMER

Subsystem: Purine metabolism